Mada106 (Talon-Jost/SynCom): menaquinol-8 biosynthesis
Organism: an organism or community that the file does not name
3 reactions and 1 gene.

1. rxn04674, EC 2.1.1.163
   S-Adenosyl-L-methionine + Demethylphylloquinone → H+ + S-Adenosyl-homocysteine + Vitamin K1  (cytosol)
   Genes: gnl_DSMZ_unitig_0_quiver_consensus_439757_440443

2. S-adenosylmethione:2-demthylmenaquinole methyltransferase (menaquinone 8), EC 2.1.1.163
   S-Adenosyl-L-methionine + 2-Demethylmenaquinol 8 → H+ + S-Adenosyl-homocysteine + Menaquinol 8  (cytosol)
   Genes: gnl_DSMZ_unitig_0_quiver_consensus_439757_440443

3. RXN-9220, EC 2.1.1.163
   S-Adenosyl-L-methionine + 2-[(2E,6E,10E,14E,18E)-3,7,11,15,19,23-hexamethyltetracosa-2,6,10,14,18,22-hexaen-1-yl]naphthalene-1,4-diol → H+ + S-Adenosyl-homocysteine + Menaquinol6  (cytosol)
   Genes: gnl_DSMZ_unitig_0_quiver_consensus_439757_440443